SRR9220741.asm1 (Gibbons-Lab/2021_microbiome_course_data): Murein Recycling
Organism: an organism or community that the file does not name
22 reactions and 9 genes.
The model file names no subsystems; reactions are grouped by the subsystem or pathway that their identifiers have in BiGG, VMH, KEGG or MetaCyc, so a group may be only a fragment of its pathway.

- D-Alanyl-D-alanine + H2O -> 2 D-Alanine in the cytosol. D-alanine-D-alanine dipeptidase (EC 3.4.13.22), encoded by k141_25_245.
- L-alanine-L-glutamate + H2O -> L-Alanine + L-Glutamate in the cytosol. L-alanyl-gamma-L-glutamate peptidase (EC 3.4.13.18), no gene assigned.
- H2O + Two disacharide linked murein units, tripeptide crosslinked tetrapeptide (A2pm->D-ala) (middle of chain) -> Two linked disacharide tetrapeptide and tripeptide murein units (uncrosslinked, middle of chain) in the periplasm. Murein D,D-endopeptidase (murein3px4p) (periplasm), no gene assigned.
- Two linked disacharide tetrapeptide and tripeptide murein units (uncrosslinked, middle of chain) -> N-Acetyl-D-glucosamine(anhydrous)N-Acetylmuramyl-tripeptide + N-Acetyl-D-glucosamine(anhydrous)N-Acetylmuramyl-tetrapeptide in the periplasm. Murein lytic transglycosylase (murein4p3p) (periplasm), no gene assigned.
- N-Acetyl-D-glucosamine(anhydrous)N-Acetylmuramyl-tripeptide + H2O -> L-alanine-D-glutamate-meso-2,6-diaminoheptanedioate + N-Acetyl-D-glucosamine(anhydrous)N-Acetylmuramic acid in the periplasm. N-Acetyl-D-glucosamine(anhydrous)N-Acetylmuramyl-tripeptide amidase (periplasm), no gene assigned.
- L-alanine-D-glutamate-meso-2,6-diaminoheptanedioate [periplasm] + ATP [cytosol] + H2O [cytosol] -> L-alanine-D-glutamate-meso-2,6-diaminoheptanedioate [cytosol] + ADP [cytosol] + H+ [cytosol] + Phosphate [cytosol]. Tripeptide (LalaDgluMdap) transport via ABC system (periplasm), encoded by k141_35_59 or (k141_35_57 and k141_35_59 and k141_38_230) or (k141_35_57 and k141_38_229 and k141_38_230) or (k141_35_59 and k141_35_87 and k141_38_230) or (k141_35_59 and k141_38_230 and k141_38_232) or (k141_38_229 and k141_38_230 and k141_38_232).
- L-alanine-D-glutamate-meso-2,6-diaminoheptanedioate + ATP + UDP-N-acetylmuramate -> ADP + H+ + Phosphate + UDP-N-acetylmuramoyl-L-alanyl-D-gamma-glutamyl-meso-2,6-diaminopimelate in the cytosol. UDP-N-acetylmuramate:L-alanyl-gamma-D-glutamyl-meso-diaminopimelate ligase, encoded by k141_35_50.
- N-Acetyl-D-glucosamine(anhydrous)N-Acetylmuramic acid [periplasm] + H+ [periplasm] -> N-Acetyl-D-glucosamine(anhydrous)N-Acetylmuramic acid [cytosol] + H+ [cytosol]. GlcNAc-anhMurNAc transport in via proton symport (periplasm), no gene assigned.
- N-Acetyl-D-glucosamine(anhydrous)N-Acetylmuramic acid + H2O -> N-Acetyl-D-glucosamine + 1,6-anhydrous-N-Acetylmuramate in the cytosol. N-Acetyl-D-glucosamine(anhydrous)N-Acetylmuramyl beta -1,4-N-acetylglucosaminidase, encoded by k141_23_34.
- N-Acetyl-D-glucosamine + ATP -> N-Acetyl-D-glucosamine 6-phosphate + ADP + H+ in the cytosol. N-acetylglucosamine kinase (EC 2.7.1.59), no gene assigned.
- 1,6-anhydrous-N-Acetylmuramate + ATP + H2O -> N-acetylmuramate 6-phosphate + ADP + H+ in the cytosol. 1,6-anhydrous-N-Acetylmuramate kinase, no gene assigned.
- N-Acetyl-D-glucosamine(anhydrous)N-Acetylmuramyl-tripeptide [periplasm] + H+ [periplasm] -> N-Acetyl-D-glucosamine(anhydrous)N-Acetylmuramyl-tripeptide [cytosol] + H+ [cytosol]. GlcNAc-anhMurNAc tripeptide transport in via proton symport (periplasm), no gene assigned.
- N-Acetyl-D-glucosamine(anhydrous)N-Acetylmuramyl-tripeptide + H2O -> N-Acetyl-D-glucosamine + 1,6-anhydrous-N-Acetylmuramyl-tripeptide in the cytosol. N-Acetyl-D-glucosamine(anhydrous)N-Acetylmuramyl-tripeptide beta -1,4-N-acetylglucosaminidase, encoded by k141_23_34.
- 1,6-anhydrous-N-Acetylmuramyl-tripeptide + H2O -> L-alanine-D-glutamate-meso-2,6-diaminoheptanedioate + 1,6-anhydrous-N-Acetylmuramate in the cytosol. Anhydrous-N-Acetylmuramyl-tripeptide amidase, no gene assigned.
- N-Acetyl-D-glucosamine(anhydrous)N-Acetylmuramyl-tetrapeptide + H2O -> L-alanine-D-glutamate-meso-2,6-diaminoheptanedioate-D-alanine + N-Acetyl-D-glucosamine(anhydrous)N-Acetylmuramic acid in the periplasm. N-Acetyl-D-glucosamine(anhydrous)N-Acetylmuramyl-tetrapeptide amidase (periplasm), no gene assigned.
- L-alanine-D-glutamate-meso-2,6-diaminoheptanedioate-D-alanine [periplasm] + ATP [cytosol] + H2O [cytosol] -> L-alanine-D-glutamate-meso-2,6-diaminoheptanedioate-D-alanine [cytosol] + ADP [cytosol] + H+ [cytosol] + Phosphate [cytosol]. Tetrapeptide (LalaDgluMdapDala) transport via ABC system (periplasm), encoded by k141_35_59 or (k141_35_57 and k141_35_59 and k141_38_230) or (k141_35_57 and k141_38_229 and k141_38_230) or (k141_35_59 and k141_35_87 and k141_38_230) or (k141_35_59 and k141_38_230 and k141_38_232) or (k141_38_229 and k141_38_230 and k141_38_232).
- L-alanine-D-glutamate-meso-2,6-diaminoheptanedioate-D-alanine + ATP + UDP-N-acetylmuramate -> ADP + H+ + Phosphate + UDP-N-acetylmuramoyl-L-alanyl-D-gamma-glutamyl-meso-2,6-diaminopimelate-D-alanine in the cytosol. UDP-N-acetylmuramate:L-alanyl-gamma-D-glutamyl-meso-diaminopimelate-D-alanine ligase, encoded by k141_35_50.
- H2O + UDP-N-acetylmuramoyl-L-alanyl-D-gamma-glutamyl-meso-2,6-diaminopimelate-D-alanine -> D-Alanine + UDP-N-acetylmuramoyl-L-alanyl-D-gamma-glutamyl-meso-2,6-diaminopimelate in the cytosol. UDP-N-acetylmuramoyl-L-alanyl-D-gamma-glutamyl-meso-2,6-diaminopimelate-D-alanine L,D-carboxypeptidase, no gene assigned.
- N-Acetyl-D-glucosamine(anhydrous)N-Acetylmuramyl-tetrapeptide [periplasm] + H+ [periplasm] -> N-Acetyl-D-glucosamine(anhydrous)N-Acetylmuramyl-tetrapeptide [cytosol] + H+ [cytosol]. GlcNAc-anhMurNAc tetrapeptide transport in via proton symport (periplasm), no gene assigned.
- N-Acetyl-D-glucosamine(anhydrous)N-Acetylmuramyl-tetrapeptide + H2O -> N-Acetyl-D-glucosamine + 1,6-anhydrous-N-Acetylmuramyl-tetrapeptide in the cytosol. N-Acetyl-D-glucosamine(anhydrous)N-Acetylmuramyl-tetrapeptide beta -1,4-N-acetylglucosaminidase, encoded by k141_23_34.
- 1,6-anhydrous-N-Acetylmuramyl-tetrapeptide + H2O -> L-alanine-D-glutamate-meso-2,6-diaminoheptanedioate-D-alanine + 1,6-anhydrous-N-Acetylmuramate in the cytosol. Anhydrous-N-Acetylmuramyl-tetrapeptide amidase, no gene assigned.
- H2O + Two disacharide linked murein units, pentapeptide corsslinked tripeptide (A2pm->A2pm) (middle of chain) -> Two linked disacharide pentapeptide and tripeptide murein units (uncrosslinked, middle of chain) in the periplasm. Murein L,D-endopeptidase (murein5px3p) (periplasm), no gene assigned.

Genes: k141_35_59, k141_35_57, k141_38_230, k141_38_229, k141_35_87, k141_38_232, k141_23_34, k141_25_245, k141_35_50